VITAMIN A METABOLISM in an organism or community that the file does not name
Subsystem of iCHO3K_cho_prod_generic_unblocked (LewisLabUCSD/iCHO3K), a genome-scale metabolic model of an organism or community that the file does not name. It holds 44 reactions and 31 genes.
The model file names no subsystems; reactions are grouped by the subsystem or pathway that their identifiers have in BiGG, VMH, KEGG or MetaCyc, so a group may be only a fragment of its pathway.

- beta-carotene + o2 -> 2 all-trans-retinal in the cytosol. beta-Carotene dioxygenase (EC 1.13.11.63, 1.14.99.36), no gene assigned.
- h2o + NAD+ + all-trans-retinal <-> 2 H+ + NADH + retinoate in the cytosol. retinal dehydrogenase (EC 1.2.1.36), encoded by 100761706.
- h2o + NADP+ + all-trans-retinal <-> 2 H+ + NADPH + retinoate in the cytosol. retinal dehydrogenase (NADPH), encoded by 100761706.
- H+ + NADPH + o2 + retinoate -> 4 hydroxy retinoic acid + h2o + NADP+ in the cytosol. HMR_6700 (EC 1.14.14.1), encoded by 100755549.
- retinoate <-> 13-cis-retinoate in the cytosol. 13-cis-retinoic acid isomerase, encoded by 100766772 or 100689311.
- h2o + NAD+ + cis-13-retinal <-> 13-cis-retinoate + 2 H+ + NADH in the cytosol. retinal dehydrogenase, no gene assigned.
- h2o + NADP+ + cis-13-retinal <-> 13-cis-retinoate + 2 H+ + NADPH in the cytosol. retinal dehydrogenase (NADPH), no gene assigned.
- 13-cis-retinoate + udp-d-glucuronate -> 13-cis-Retinoyl-beta-glucuronide + udp c9h11n2o12p2 in the cytosol. Glucuronosyltransferase, encoded by 100755423.
- retinoate <-> 9-cis-retinoate in the cytosol. RE2658, no gene assigned.
- all-trans-retinal <-> 11-cis-Retinal in the cytosol. retinal isomerase (11-cis) (EC 5.2.1.3), no gene assigned.
- NAD+ + 11-cis-retinol <-> H+ + NADH + 11-cis-Retinal in the cytosol. retinol dehydrogenase (11-cis,NADH) (EC 1.1.1.315), encoded by 100772460.
- NADP+ + 11-cis-retinol <-> H+ + NADPH + 11-cis-Retinal in the cytosol. retinol dehydrogenase (11-cis,NADPH) (EC 1.1.1.-), encoded by 100761577 or 100773906 or 100762147 or 100751871 or 100771741 or 100772460.
- all-trans-retinal <-> cis-9-retinal in the cytosol. retinal isomerase (9-cis), no gene assigned.
- NAD+ + 9-cis-retinol <-> H+ + NADH + cis-9-retinal in the cytosol. retinol dehydrogenase (9-cis,NADH) (EC 1.1.1.315), encoded by 100772460.
- NADP+ + 9-cis-retinol <-> H+ + NADPH + cis-9-retinal in the cytosol. retinol dehydrogenase (9-cis,NADPH) (EC 1.1.1.-), encoded by 100761577 or 100773906 or 100762147 or 100751871 or 100771741 or 100772460.
- NAD+ + all-trans-retinol <-> H+ + NADH + all-trans-retinal in the cytosol. retinol dehydrogenase (all-trans) (EC 1.1.1.1, 1.1.1.105), encoded by 100761577 or 100773906 or 100762147 or 100751871 or 100771741 or 100772460.
- NADP+ + all-trans-retinol <-> H+ + NADPH + all-trans-retinal in the cytosol. retinol dehydrogenase (all-trans,NADPH) (EC 1.1.1.-, 1.1.1.300), encoded by 100761577 or 100773906 or 100762147 or 100751871 or 100771741 or 100772460.
- NADP+ + all-trans-retinol -> H+ + NADPH + all-trans-retinal in the endoplasmic reticulum. NADP-Retinol Dehydrogenase, encoded by 100759877 or 100771741 or 100773401 or 100765162 or 100759583 or 100756186.
- h2o + NAD+ + all-trans-retinal -> 2 H+ + NADH + retinoate in the endoplasmic reticulum. Retinal:NAD+ Oxidoreductase, encoded by 100772304 or 100761706.
- retinoate <-> 9-cis-retinoate in the endoplasmic reticulum. RE2658, no gene assigned.
- h2o + NAD+ + cis-9-retinal <-> 9-cis-retinoate + 2 H+ + NADH in the endoplasmic reticulum. RE1901, no gene assigned.
- 9-cis-retinoate + udp-d-glucuronate -> Retinoyl beta-glucuronide + udp c9h11n2o12p2 in the endoplasmic reticulum. RE2150, encoded by 100763430 or 100751325 or 100755423.
- retinoate <-> 13-cis-retinoate in the endoplasmic reticulum. RE2659, no gene assigned.
- h2o + NAD+ + cis-13-retinal <-> 13-cis-retinoate + 2 H+ + NADH in the endoplasmic reticulum. RE1903, no gene assigned.
- 13-cis-retinoate + udp-d-glucuronate -> 13-cis-Retinoyl-beta-glucuronide + udp c9h11n2o12p2 in the endoplasmic reticulum. UDP-glucuronosyltransferase 1-10 precursor, microsomal (13-cis), encoded by 100755423.
- h2o + NAD+ + cis-13-retinal <-> 2 H+ + NADH + retinoate in the endoplasmic reticulum. RE3050, no gene assigned.
- retinoate + udp-d-glucuronate -> Retinoyl beta-glucuronide + udp c9h11n2o12p2 in the endoplasmic reticulum. UDP-glucuronosyltransferase 1-10 precursor, microsomal (EC 2.4.1.17), encoded by 100763538.
- all-trans-retinal <-> cis-9-retinal in the endoplasmic reticulum. RE2651, no gene assigned.
- all-trans-retinal <-> cis-13-retinal in the endoplasmic reticulum. RE2655, no gene assigned.
- NAD+ + all-trans-retinol -> H+ + NADH + all-trans-retinal in the endoplasmic reticulum. Alcohol Dehydrogenase, encoded by 100762147 or 100772460 or 100764101 or 100760372 or 100767061 or 100759210 or 100767929 or 100767633.
- fatty acid 9-cis-retinol + h2o -> r total 2 position + H+ + 9-cis-retinol in the extracellular space. retinyl ester hydrolase (9-cis), extracellular, no gene assigned.
- fatty acid 11-cis-retinol + h2o -> r total 2 position + H+ + 11-cis-retinol in the extracellular space. retinyl ester hydrolase (11-cis), extracellular, no gene assigned.
- h2o + fatty acid retinol -> r total 2 position + H+ + all-trans-retinol in the extracellular space. retinyl ester hydrolase, extracellular, no gene assigned.
- phosphatidylcholine + all-trans-retinol -> lysophosphatidylcholine + fatty acid retinol in the cytosol. Lecithin retinol acyltransferase, encoded by 100769559.
- h2o + fatty acid retinol -> r total 2 position + H+ + all-trans-retinol in the cytosol. Retinyl Ester Hydrolase, encoded by 113838852.
- rtotal2coa c + all-trans-retinol -> CoA + fatty acid retinol in the cytosol. retinol acyltransferase, encoded by 100768365.
- all-trans-retinol <-> 11-cis-retinol in the cytosol. retinol isomerase (11-cis) (EC 5.2.1.7), no gene assigned.
- phosphatidylcholine + 11-cis-retinol -> fatty acid 11-cis-retinol + lysophosphatidylcholine in the cytosol. Lecithin retinol acyltransferase (11-cis), encoded by 100769559 or 100768365 or 100755985.
- fatty acid 11-cis-retinol + h2o -> r total 2 position + H+ + 11-cis-retinol in the cytosol. retinyl ester hydrolase (11-cis), encoded by 100767488.
- all-trans-retinol <-> 9-cis-retinol in the cytosol. retinol isomerase (9-cis), no gene assigned.
- phosphatidylcholine + 9-cis-retinol -> fatty acid 9-cis-retinol + lysophosphatidylcholine in the cytosol. Lecithin retinol acyltransferase (9-cis), encoded by 100768365 or 100755985.
- fatty acid 9-cis-retinol + h2o -> r total 2 position + H+ + 9-cis-retinol in the cytosol. retinyl ester hydrolase (9-cis), encoded by 100767488.
- all-trans-retinol <-> cis-13-retinol in the cytosol. retinol isomerase (13-cis), no gene assigned.
- NAD+ + cis-13-retinol <-> H+ + NADH + cis-13-retinal in the cytosol. retinol dehydrogenase (13-cis,NADH), encoded by 100772460.

Genes: 100759877, 100771741, 100773401, 100765162, 100759583, 100756186, 100762147, 100772460, 100764101, 100760372, 100767061, 100759210, 100767929, 100767633, 100772304, 100761706, 100769559, 100768365, 100755985, 100755549, 100766772, 100689311, 100761577, 100773906, 100751871, 100755423, 100763430, 100751325, 113838852, 100767488, 100763538